Arginine and proline metabolism in Campylobacter jejuni subsp jejuni LMG 9879
Subsystem of AGORA2 Campylobacter jejuni subsp jejuni LMG 9879, a genome-scale metabolic model of Campylobacter jejuni subsp jejuni LMG 9879, version 2.01. It holds 27 reactions and 29 genes.

1. 1-Pyrroline-4-hydroxy-2-carboxylate aminohydrolase (decyclizing), EC 3.5.4.22
   1-Pyrroline-4-hydroxy-2-carboxylate + H2O + H+ <=> 2,5-Dioxopentanoate + Ammonium  (cytosol)
   Genes: CJE120_RS00460

2. 5-deoxyadenosine nuclosidase
   5-Deoxyadenosine + H2O => 5-deoxyribose + Adenine  (cytosol)

3. acetylglutamate kinase, EC 2.7.2.8
   N-acetyl-L-glutamate(2-) + ATP => N-acetyl-L-gamma-glutamyl phosphate(3-) + ADP  (cytosol)
   Genes: 889245.3.249_2.peg

4. N-acetylornithine carbamoyltransferase, EC 2.1.3.9
   N(2)-acetyl-L-ornithine + Carbamoyl phosphate => N-Acetyl-L-citrulline + phosphate  (cytosol)
   Genes: WP_002858130.1 or CJE120_RS01635

5. acetylornithine transaminase, EC 2.6.1.11
   N(2)-acetyl-L-ornithine + 2-Oxoglutarate <=> 2-acetamido-5-oxopentanoate + L-glutamate  (cytosol)
   Genes: 889245.3.248_7.peg

6. glutamate 5-kinase, EC 2.7.2.11
   ATP + L-glutamate => ADP + L-Glutamate 5-phosphate  (cytosol)
   Genes: 889245.3.156.peg

7. Glutamate-5-semialdehyde dehydrogenase, reversible, EC 1.2.1.41
   L-Glutamate 5-phosphate + H+ + NADPH <=> L-Glutamate 5-semialdehyde + NADP+ + phosphate  (cytosol)
   Genes: 889245.3.1107.peg

8. Adenosylmethionine Decarboxylase, EC 4.1.1.50
   S-Adenosyl-L-methionine + H+ => S-Adenosylmethioninamine + CO2  (cytosol)

9. allophanate hydrolase, EC 3.5.1.54
   Allophanate + H2O + 3 H+ => 2 CO2 + 2 Ammonium  (cytosol)
   Genes: (WP_002851148.1 or WP_002858255.1) or (CJE120_RS06100 and CJE120_RS06095)

10. amidase, EC 3.5.1.4
   4-Guanidinobutanamide + H2O => 4-Guanidinobutanoate + Ammonium  (cytosol)
   Genes: CJE120_RS02810

11. L-Arginine:glycine amidinotransferase
   4-Aminobutanoate + L-arginine <=> 4-Guanidinobutanoate + Ornithine  (cytosol)
   Genes: CJE120_RS04110 or WP_002851728.1

12. amidase, EC 3.5.1.4
   H2O + 2-Phenylacetamide => Ammonium + phenylacetate  (cytosol)
   Genes: CJE120_RS02810

13. amidase, EC 3.5.1.4
   Acetamide + H2O => Acetate + Ammonium  (cytosol)
   Genes: CJE120_RS02810

14. amidase, EC 3.5.1.4
   Acrylamide + H2O => acrylate + Ammonium  (cytosol)
   Genes: CJE120_RS02810

15. arginine decarboxylase, EC 4.1.1.19
   L-arginine + H+ => agmatinium(2+) + CO2  (cytosol)
   Genes: WP_010891885.1 or CJE120_RS00900

16. Agmantine deiminase, EC 3.5.3.12
   agmatinium(2+) + H2O => N-Carbamoylputrescine + Ammonium  (cytosol)
   Genes: CJE120_RS02820

17. Creatinine iminohydrolase
   creatinine + H2O + H+ <=> N-Methylhydantoin + Ammonium  (cytosol)
   Genes: CJE120_RS03005 or CJE120_RS02085 or WP_002853056.1

18. L-Erythro-4-Hydroxyglutamate:2-Oxoglutarate Aminotransferase, EC 2.6.1.1
   2-Oxoglutarate + erythro-4-hydroxy-L-glutamate(1-) => 4-hydroxy-2-oxoglutarate(2-) + L-glutamate  (cytosol)
   Genes: CJE120_RS03695 or CJE120_RS00910 or WP_002852601.1

19. gamma-glutamyl-gamma aminobutyric acid dehydrogenase, EC 1.2.1.-
   gamma-glutamyl-gamma-butyraldehyde + H2O + NADP+ <=> gamma-glutamyl-gamma aminobutyric acid + 2 H+ + NADPH  (cytosol)
   Genes: WP_002868665.1 or CJE120_RS06720

20. Gamma-glutamyl-gamma aminobutyric acid dehydrogenase, NAD, EC 1.2.1.-
   gamma-glutamyl-gamma-butyraldehyde + H2O + NAD+ <=> gamma-glutamyl-gamma aminobutyric acid + 2 H+ + NADH  (cytosol)
   Genes: CJE120_RS06720 or WP_002868665.1

21. Glutathionylspermidine synthetase, EC 6.3.1.8
   ATP + Reduced glutathione + Spermidine => ADP + Glutathionylspermidine + H+ + phosphate  (cytosol)
   Genes: WP_002858689.1

22. methylthioadenosine nucleosidase, EC 3.2.2.16
   5-Methylthioadenosine + H2O => 5-Methylthio-D-ribose + Adenine  (cytosol)

23. L-ProlineNADP+ 5-oxidoreductase, EC 1.5.1.2
   NADP+ + L-proline <=> 1-Pyrroline-5-carboxylate + 2 H+ + NADPH  (cytosol)
   Genes: WP_002864259.1 or CJE120_RS06475

24. L-ProlineNAD+ 5-Oxidoreductase, EC 1.5.1.2, 1.5.99.8
   NAD+ + L-proline => 1-Pyrroline-5-carboxylate + 2 H+ + NADH  (cytosol)
   Genes: WP_002864259.1 or CJE120_RS06475

25. Proline Dehydrogenase, EC 1.5.-.-, 1.5.99.8
   FAD + L-proline => 1-Pyrroline-5-carboxylate + FADH2 + H+  (cytosol)
   Genes: CJE120_RS05085

26. Proline dehydrogenase (trans-4-Hydroxy-L-proline), EC 1.5.99.8
   trans-4-hydroxy-L-proline + FAD <=> L-1-Pyrroline-3-hydroxy-5-carboxylate + FADH2 + H+  (cytosol)
   Genes: CJE120_RS05085

27. urease, EC 3.5.1.5
   H2O + 2 H+ + Urea => CO2 + 2 Ammonium  (cytosol)
   Genes: CJE120_RS02810